A KEGG organism pathway
Organism: Arthrobacter sp. ATCC 21022 (Prokaryotes > Bacteria > Actinomycetota > Paenarthrobacter)
The steps and any description are KEGG's general ones. This genome's genes are matched to them by orthology.
Only part of this genome's gene assignments is listed here.

## Genes
* AUT26_14690: RNA degradosome polyphosphate kinase [K00937; EC 2.7.4.1]
* AUT26_06875: polyribonucleotide nucleotidyltransferase [K00962; EC 2.7.7.8]
* eno (AUT26_05550): enolase [K01689; EC 4.2.1.11]
* AUT26_08950: enolase [K01689; EC 4.2.1.11]
* AUT26_03625: recombinase RecQ [K03654; EC 5.6.2.4]
* AUT26_03975: recombinase RecQ [K03654; EC 5.6.2.4]
* dnaK (AUT26_17180): molecular chaperone DnaK [K04043]
* groEL (AUT26_04375): molecular chaperone GroEL [K04077; EC 5.6.1.7]
* groEL (AUT26_14115): molecular chaperone GroEL [K04077; EC 5.6.1.7]
* AUT26_14840: cold-shock protein [K05592; EC 5.6.2.7]
* AUT26_11710: ribonuclease E [K08300; EC 3.1.26.12]

The pathway described above: RNA degradation - Arthrobacter sp. ATCC 21022
KEGG pathway arz03018
Class: Genetic Information Processing > Folding, sorting and degradation
